# Cardiolipin Biosynthesis CL(i-13:0/21:0/21:0/a-21:0) (SMP0339164, PW344902)

Organism: Mus musculus
Category: Metabolite Pathway / Metabolic
Propagated by homology from PW254837

## Reactions among these elements
1. Dihydroxyacetone phosphate + NADH => Glycerol 3-phosphate + NAD; catalysed by Glycerol-3-phosphate dehydrogenase [NAD(+)], cytoplasmic (Gpd1)
2. Isotridecanoyl-CoA + Glycerol 3-phosphate => Coenzyme A + LysoPA(i-13:0/0:0); catalysed by Glycerol-3-phosphate acyltransferase

## Proteins
Glycerol-3-phosphate dehydrogenase [NAD(+)], cytoplasmic (Gpd1, P13707); Glycerol-3-phosphate dehydrogenase [NAD(+)], cytoplasmic (Gpd1, Q5DTS5); 1-Acyl-sn-glycerol-3-phosphate acyltransferase epsilon (Agpat5, Q9D1E8); 1-acyl-sn-glycerol-3-phosphate acyltransferase epsilon (Agpat5, Q8CGN6); Phosphatidate cytidylyltransferase 2 (Cds2, Q99L43); Phosphatidate cytidylyltransferase 2 (Cds2, Q6NSU1); CDP-diacylglycerol--glycerol-3-phosphate 3-phosphatidyltransferase, mitochondrial (Pgs1, Q8BHF7); CDP-diacylglycerol--glycerol-3-phosphate 3-phosphatidyltransferase, mitochondrial (Pgs1, Q8R4R7); Phosphatidylglycerophosphatase and protein-tyrosine phosphatase 1 (Ptpmt1, Q66GT5); Phosphatidylglycerophosphatase and protein-tyrosine phosphatase 1 (Ptpmt1, Q9D622); Glycerol-3-phosphate acyltransferase; Cardiolipin synthase

## Genes in the diagram
Gpam, Crls1

## Metabolites
Coenzyme A; Cytidine monophosphate; Cytidine triphosphate; Dihydroxyacetone phosphate; Glycerol 3-phosphate; Heneicosanoyl-CoA; Hydrogen Ion; Isotridecanoyl-CoA; LysoPA(i-13:0/0:0); NAD; NADH; PG(16:0/16:0); Phosphate; Pyrophosphate; Water

## Summary
Cardiolipin (CL) is an important component of the inner mitochondrial membrane where it constitutes about 20% of the total lipid composition. It is essential for the optimal function of numerous enzymes that are involved in mitochondrial energy metabolism (Wikipedia). Cardiolipin biosynthesis occurs mainly in the mitochondria, but there also exists an alternative synthesis route for CDP-diacylglycerol that takes place in the endoplasmic reticulum. This second route may supplement this pathway. All membrane-localized enzymes are coloured dark green in the image. First, dihydroxyacetone phosphate (or glycerone phosphate) from glycolysis is used by the cytosolic enzyme glycerol-3-phosphate dehydrogenase [NAD(+)] to synthesize sn-glycerol 3-phosphate. Second, the mitochondrial outer membrane enzyme glycerol-3-phosphate acyltransferase esterifies an acyl-group to the sn-1 position of sn-glycerol 3-phosphate to form 1-acyl-sn-glycerol 3-phosphate (lysophosphatidic acid or LPA). Third, the enzyme 1-acyl-sn-glycerol-3-phosphate acyltransferase converts LPA into phosphatidic acid (PA or 1,2-diacyl-sn-glycerol 3-phosphate) by esterifying an acyl-group to the sn-2 position of the glycerol backbone. PA is then transferred to the inner mitochondrial membrane to continue cardiolipin synthesis. Fourth, magnesium-dependent phosphatidate cytidylyltransferase catalyzes the conversion of PA into CDP-diacylglycerol. Fifth, CDP-diacylglycerol--glycerol-3-phosphate 3-phosphatidyltransferase synthesizes phosphatidylglycerophosphate (PGP). Sixth, phosphatidylglycerophosphatase and protein-tyrosine phosphatase dephosphorylates PGP to form phosphatidylglycerol (PG). Last, cardiolipin synthase catalyzes the synthesis of cardiolipin by transferring a phosphatidyl group from a second CDP-diacylglycerol to PG. It requires a divalent metal cation cofactor.

## References
PMID 3027100, PMID 3755721, PMID 3015943, PMID 1721057, PMID 16682971, PMID 16141072